One subsystem of Path2Models BMID000000142579, a genome-scale metabolic model of Taylorella asinigenitalis 14/45: 23 reactions and 21 genes.
The model assigns no subsystems; reactions are grouped by the KEGG pathway of their KEGG reaction, so a group may be only a fragment of its pathway. Arrows are two-way because the pipeline did not curate directions.

- D-fructofuranose 1,6-bisphosphate(4-) <-> D-glyceraldehyde 3-phosphate + glycerone phosphate in the intracellular. D-fructose-1,6-bisphosphate D-glyceraldehyde-3-phosphate-lyase (glycerone-phosphate-forming) (EC 4.1.2.13), encoded by KUM_1064.
- H(+) + NADH(2-) + 3-phosphonato-D-glyceroyl phosphate(4-) <-> D-glyceraldehyde 3-phosphate + NAD(+) + phosphate in the intracellular. D-glyceraldehyde-3-phosphate:NAD+ oxidoreductase (phosphorylating) (EC 1.2.1.12, 1.2.1.13, 1.2.1.59), encoded by KUM_1061.
- glycerone phosphate <-> D-glyceraldehyde 3-phosphate in the intracellular. D-glyceraldehyde-3-phosphate aldose-ketose-isomerase (EC 5.3.1.1), encoded by KUM_0504.
- H(+) + 3-phosphonato-D-glyceroyl phosphate(4-) + NADPH <-> NADP(+) + D-glyceraldehyde 3-phosphate + phosphate in the intracellular. D-glyceraldehyde-3-phosphate:NADP+ oxidoreductase (phosphorylating) (EC 1.2.1.13, 1.2.1.59), encoded by KUM_1061.
- H(+) + NADH(2-) + Enzyme N6-(lipoyl)lysine <-> dihydrolipoylprotein + NAD(+) in the intracellular. enzyme N6-(dihydrolipoyl)lysine:NAD+ oxidoreductase (EC 1.8.1.4), encoded by KUM_0115 or KUM_0463 or KUM_0461 or KUM_0462 or KUM_0116 or KUM_0117.
- dihydrolipoylprotein + acetyl-CoA(4-) <-> CoA + [Dihydrolipoyllysine-residue acetyltransferase] S-acetyldihydrolipoyllysine in the intracellular. acetyl-CoA:enzyme N6-(dihydrolipoyl)lysine S-acetyltransferase (EC 2.3.1.12), encoded by KUM_0116 or KUM_0115 or KUM_0117 or KUM_0463.
- H(+) + [Dihydrolipoyllysine-residue acetyltransferase] S-acetyldihydrolipoyllysine + Thiamine diphosphate <-> 2-Hydroxyethyl-ThPP + Enzyme N6-(lipoyl)lysine in the intracellular. R03270 (EC 1.2.4.1), encoded by KUM_0117 or KUM_0115 or KUM_0116 or KUM_0463.
- H(+) + H(+) + pyruvate + Thiamine diphosphate <-> CO(2) + 2-Hydroxyethyl-ThPP in the intracellular. pyruvate:thiamin diphosphate acetaldehydetransferase (decarboxylating) (EC 1.2.4.1, 2.2.1.6, 4.1.1.1), encoded by KUM_0117 or KUM_0348 or KUM_0349 or KUM_0115 or KUM_0116 or KUM_0463.
- H(+) + CO(2) + reduced ferredoxin + acetyl-CoA(4-) <-> CoA + oxidized ferredoxin + pyruvate in the intracellular. pyruvate:ferredoxin 2-oxidoreductase (CoA-acetylating) (EC 1.2.7.-, 1.2.7.1), encoded by KUM_0115 or KUM_0116 or KUM_0117 or KUM_0463.
- pyruvate + ATP <-> H(+) + ADP + phosphoenolpyruvate in the intracellular. ATP:pyruvate 2-O-phosphotransferase (EC 2.7.1.40), encoded by KUM_0801 or KUM_0086.
- H2O + phosphoenolpyruvate <-> 2-phospho-D-glycerate in the intracellular. 2-phospho-D-glycerate hydro-lyase (phosphoenolpyruvate-forming) (EC 4.2.1.11), encoded by KUM_1349.
- 3-phospho-D-glycerate <-> 2-phospho-D-glycerate in the intracellular. 2-Phospho-D-glycerate 2,3-phosphomutase (EC 5.4.2.1, 5.4.2.4), encoded by KUM_0713.
- H(+) + NADH(2-) + pyruvate <-> (S)-lactate + NAD(+) in the intracellular. (S)-Lactate:NAD+ oxidoreductase (EC 1.1.1.27), encoded by KUM_0847.
- H2O + D-fructofuranose 1,6-bisphosphate(4-) <-> beta-D-fructofuranose 6-phosphate(2-) + phosphate in the intracellular. D-Fructose-1,6-bisphosphate 1-phosphohydrolase (EC 3.1.3.11), encoded by KUM_1189.
- beta-D-fructofuranose 6-phosphate(2-) <-> alpha-D-glucose 6-phosphate(2-) in the intracellular. alpha-D-Glucose 6-phosphate ketol-isomerase (EC 5.3.1.9), encoded by KUM_0656.
- alpha-D-glucose 6-phosphate(2-) <-> alpha-D-glucose 1-phosphate(2-) in the intracellular. alpha-D-Glucose 1-phosphate 1,6-phosphomutase (EC 5.4.2.10, 5.4.2.2, 5.4.2.5, 5.4.2.6, 5.4.2.8), encoded by KUM_1283.
- alpha-D-glucose 6-phosphate(2-) <-> beta-D-glucose 6-phosphate(2-) in the intracellular. alpha-D-Glucose 6-phosphate ketol-isomerase (EC 5.1.3.15, 5.3.1.9), encoded by KUM_0656.
- beta-D-fructofuranose 6-phosphate(2-) <-> beta-D-glucose 6-phosphate(2-) in the intracellular. D-glucose-6-phosphate aldose-ketose-isomerase (EC 5.3.1.9), encoded by KUM_0656.
- H(+) + D-fructofuranose 1,6-bisphosphate(4-) + ADP <-> ATP + beta-D-fructofuranose 6-phosphate(2-) in the intracellular. ATP:D-fructose-6-phosphate 1-phosphotransferase (EC 2.7.1.11), encoded by KUM_1189.
- H(+) + AMP + D-fructofuranose 1,6-bisphosphate(4-) <-> ADP + beta-D-fructofuranose 6-phosphate(2-) in the intracellular. ADP:D-fructose-6-phosphate 1-phosphotransferase (EC 2.7.1.146), encoded by KUM_1189.
- 3-phosphonato-D-glyceroyl phosphate(4-) + ADP <-> 3-phospho-D-glycerate + ATP in the intracellular. ATP:3-phospho-D-glycerate 1-phosphotransferase (EC 2.7.2.3), encoded by KUM_1062.
- diphosphate(3-) + AMP + acetyl-CoA(4-) <-> CoA + acetate + ATP in the intracellular. Acetate:CoA ligase (AMP-forming) (EC 6.2.1.1), encoded by KUM_0396.
- CoA + acetate + ATP <-> acetyl-CoA(4-) + ADP + phosphate in the intracellular. Acetate:CoA ligase (ADP-forming) (EC 6.2.1.13), encoded by KUM_0396.

Subsystem: Glycolysis / Gluconeogenesis